Generated by homology with MetaCyc database (JunGeng/Microbiota-D3): pyrimidine deoxyribonucleotide phosphorylation
Organism: Bacteroides uniformis ATCC 8492
3 reactions and 2 genes.

1. dTDP kinase, EC 2.7.4.6
   ATP + dTDP => ADP + dTTP  (system)
   Genes: QWU49_RS08790

2. dCMP kinase, EC 2.7.4.25, 2.7.4.14, 2.7.4.13
   ATP + dCMP => ADP + dCDP  (system)
   Genes: cmk

3. dCDP kinase, EC 2.7.4.6
   ATP + dCDP => ADP + dCTP  (system)
   Genes: QWU49_RS08790